Pathway: Metabolic pathways - Caldinitratiruptor microaerophilus (part 5 of 6)
KEGG pathway cmic01100
Organism: Caldinitratiruptor microaerophilus (Prokaryotes > Bacteria > Clostridia > Caldinitratiruptor)
Projected from a reference pathway through KEGG orthologs, so not all of it need apply to this organism.

[Further reactions]
UDP-N-acetyl-alpha-D-glucosamine <=> UDP-N-acetyl-D-mannosamine (R00420, EC 5.1.3.14). Catalysed by UDP-N-acetylglucosamine 2-epimerase (non-hydrolysing): caldi_28620.
Hexadecanoic acid <=> Palmitoyl-CoA. ATP + Hexadecanoic acid + CoA <=> AMP + Palmitoyl-CoA + Diphosphate (R01280, EC 6.2.1.3). Catalysed by long-chain-fatty-acid---CoA ligase: caldi_00830, caldi_18170, caldi_25280.
Ubiquinone + NADH + H+ => Ubiquinol + NAD+. Ubiquinone + NADH + H+ + 4 H+ <=> Ubiquinol + NAD+ + 4 H+ (R11945, EC 7.1.1.2). Catalysed by NADH-quinone oxidoreductase subunit A: nuoA_1 (caldi_05380), nuoA_2 (caldi_23220); NADH-quinone oxidoreductase subunit B: nuoB1 (caldi_05390), caldi_23230; NADH-quinone oxidoreductase subunit D: nuoD2 (caldi_05410), nuoD (caldi_23200); NADH-quinone oxidoreductase subunit E: caldi_05420; NADH-quinone oxidoreductase subunit F: nuoF (caldi_03250), nuoF1 (caldi_05430); NADH-quinone oxidoreductase subunit H: nuoH2 (caldi_05450), nuoH (caldi_23190); NADH-quinone oxidoreductase subunit I: nuoI (caldi_05460); NADH-quinone oxidoreductase subunit J: caldi_05470; NADH-quinone oxidoreductase subunit K: nuoK (caldi_05480), ndhE (caldi_23170); NADH-quinone oxidoreductase subunit L: nuoL (caldi_05490), caldi_23160; NADH-quinone oxidoreductase subunit M: nuoM-1 (caldi_23150); NADH-quinone oxidoreductase subunit N: nuoN-1_2 (caldi_23140).
D-Ribose 5-phosphate <=> 5-Phospho-alpha-D-ribose 1-diphosphate. ATP + D-Ribose 5-phosphate <=> AMP + 5-Phospho-alpha-D-ribose 1-diphosphate (R01049, EC 2.7.6.1). Catalysed by ribose-phosphate pyrophosphokinase: caldi_31000.
D-Ribose 5-phosphate + D-Glyceraldehyde 3-phosphate + L-Glutamine <=> Pyridoxal phosphate. D-Ribose 5-phosphate + D-Glyceraldehyde 3-phosphate + L-Glutamine <=> Pyridoxal phosphate + L-Glutamate + 3 H2O + Orthophosphate (R10089, EC 4.3.3.6). Catalysed by pyridoxal 5'-phosphate synthase pdxS subunit: pdxS (caldi_29690); pyridoxal 5'-phosphate synthase pdxT subunit: pdxT (caldi_29700).
2-Oxoadipate <=> Glutaryl-CoA. 2-Oxoadipate + CoA + NAD+ <=> Glutaryl-CoA + CO2 + NADH + H+ (R01933, EC 1.2.1.-). Catalysed by dihydrolipoyl dehydrogenase: caldi_01390, pdhD, bfmbC, caldi_33740.
Malonyl-[acyl-carrier protein] + Hexadecanoyl-[acp] <=> 3-Oxostearoyl-[acp]. Hexadecanoyl-[acp] + Malonyl-[acyl-carrier protein] <=> 3-Oxostearoyl-[acp] + Acyl-carrier protein + CO2 (R07762, EC 2.3.1.179). Catalysed by 3-oxoacyl-[acyl-carrier-protein] synthase II: caldi_17000.
3-Oxostearoyl-[acp] <=> (3R)-3-Hydroxyoctadecanoyl-[acyl-carrier protein]. 3-Oxostearoyl-[acp] + NADPH + H+ <=> (3R)-3-Hydroxyoctadecanoyl-[acyl-carrier protein] + NADP+ (R07763, EC 1.1.1.100). Catalysed by 3-oxoacyl-[acyl-carrier protein] reductase: caldi_00790, fabG_1, caldi_07610, fabG_2, caldi_12220, caldi_13030, caldi_17020, caldi_20410.
(3R)-3-Hydroxyoctadecanoyl-[acyl-carrier protein] <=> (2E)-Octadecenoyl-[acp]. (3R)-3-Hydroxyoctadecanoyl-[acyl-carrier protein] <=> (2E)-Octadecenoyl-[acp] + H2O (R07764, EC 2.3.1.-, 4.2.1.-). Catalysed by 3-hydroxyacyl-[acyl-carrier-protein] dehydratase: fabZ.
(2E)-Octadecenoyl-[acp] <=> Octadecanoyl-[acyl-carrier protein]. (2E)-Octadecenoyl-[acp] + NADH + H+ <=> Octadecanoyl-[acyl-carrier protein] + NAD+ (R07765, EC 1.3.1.9). Catalysed by enoyl-[acyl-carrier protein] reductase I: caldi_35410.
CoA <=> Acyl-carrier protein. CoA + Apo-[acyl-carrier protein] <=> Adenosine 3',5'-bisphosphate + Acyl-carrier protein (R01625, EC 2.7.8.7). Catalysed by holo-[acyl-carrier protein] synthase: acpS (caldi_34910).
Pantetheine 4'-phosphate <=> Dephospho-CoA. Dephospho-CoA + H2O <=> Pantetheine 4'-phosphate + AMP (R03036, EC 3.6.1.9). Catalysed by nucleoside triphosphate diphosphatase: mazG (caldi_31080).
Acetoacetyl-CoA <=> Acetoacetate. Succinyl-CoA + Acetoacetate <=> Succinate + Acetoacetyl-CoA (R00410, EC 2.8.3.5). Catalysed by 3-oxoacid CoA-transferase subunit A: caldi_09200; 3-oxoacid CoA-transferase subunit B: caldi_09210.
Acetoacetyl-CoA <=> (S)-3-Hydroxybutanoyl-CoA. (S)-3-Hydroxybutanoyl-CoA + NADP+ <=> Acetoacetyl-CoA + NADPH + H+ (R01976, EC 1.1.1.157). Catalysed by 3-hydroxybutyryl-CoA dehydrogenase: caldi_19740, caldi_21490, hbd.
3-Oxopropanoate <=> beta-Alanine. beta-Alanine + 2-Oxoglutarate <=> 3-Oxopropanoate + L-Glutamate (R00908, EC 2.6.1.19). Catalysed by 4-aminobutyrate aminotransferase / (S)-3-amino-2-methylpropionate transaminase / 5-aminovalerate transaminase: gabT_1, gabT_2, gabT_3.
Propanoyl-CoA <=> 2-Methylacetoacetyl-CoA. Propanoyl-CoA + Acetyl-CoA <=> CoA + 2-Methylacetoacetyl-CoA (R00927, EC 2.3.1.16). Catalysed by acetyl-CoA acyltransferase: caldi_00340.
Propanoyl-CoA <=> Enzyme N6-(S-propyldihydrolipoyl)lysine. Propanoyl-CoA + Enzyme N6-(dihydrolipoyl)lysine <=> CoA + Enzyme N6-(S-propyldihydrolipoyl)lysine (R10998, EC 2.3.1.168). Catalysed by 2-oxoisovalerate dehydrogenase E2 component (dihydrolipoyl transacylase): caldi_20110.
L-Glutamate <=> L-Glutamine. L-Glutamine + H2O <=> L-Glutamate + Ammonia (R00256, EC 3.5.1.2, 6.3.5.5). Catalysed by carbamoyl-phosphate synthase large subunit: caldi_23930; carbamoyl-phosphate synthase small subunit: carA; phosphoribosylformylglycinamidine synthase subunit PurQ / glutaminase: purQ.
2-Oxoglutarate <=> L-Glutamate. 2 L-Glutamate + NADP+ <=> L-Glutamine + 2-Oxoglutarate + NADPH + H+ (R00114, EC 1.4.1.13). Catalysed by glutamate synthase (NADPH) large chain: caldi_09830.
L-Glutamate <=> (S)-1-Pyrroline-5-carboxylate. (S)-1-Pyrroline-5-carboxylate + NAD+ + 2 H2O <=> L-Glutamate + NADH + H+ (R00707, EC 1.2.1.88). Catalysed by 1-pyrroline-5-carboxylate dehydrogenase: rocA.
2-Oxoglutarate <=> L-Glutamate. L-Glutamate + NAD+ + H2O <=> 2-Oxoglutarate + Ammonia + NADH + H+ (R00243, EC 1.4.1.2, 1.4.1.3). Catalysed by glutamate dehydrogenase: gluD (caldi_18860); glutamate dehydrogenase (NAD(P)+): gudB.
Glyoxylate <=> 2-Hydroxy-3-oxopropanoate. 2 Glyoxylate <=> 2-Hydroxy-3-oxopropanoate + CO2 (R00013, EC 4.1.1.47). Catalysed by tartronate-semialdehyde synthase: gcl (caldi_30550).
2-Hydroxy-3-oxopropanoate <=> 2-Dehydro-3-deoxy-D-glucarate. 2-Hydroxy-3-oxopropanoate + Pyruvate <=> 2-Dehydro-3-deoxy-D-glucarate (R03277, EC 4.1.2.20). Catalysed by 2-dehydro-3-deoxyglucarate aldolase: hpcH (caldi_33650).
(4R)-4-Hydroxy-2-oxoglutarate <=> L-erythro-4-Hydroxyglutamate. L-erythro-4-Hydroxyglutamate + 2-Oxoglutarate <=> (4R)-4-Hydroxy-2-oxoglutarate + L-Glutamate (R05052, EC 2.6.1.1). Catalysed by aspartate aminotransferase: caldi_01690, caldi_20570.
L-erythro-4-Hydroxyglutamate <=> L-1-Pyrroline-3-hydroxy-5-carboxylate. L-1-Pyrroline-3-hydroxy-5-carboxylate + NAD+ + 2 H2O <=> L-erythro-4-Hydroxyglutamate + NADH + H+ (R04444, EC 1.2.1.88). Catalysed by 1-pyrroline-5-carboxylate dehydrogenase: rocA.
L-erythro-4-Hydroxyglutamate <=> L-1-Pyrroline-3-hydroxy-5-carboxylate. L-1-Pyrroline-3-hydroxy-5-carboxylate + NADP+ + 2 H2O <=> L-erythro-4-Hydroxyglutamate + NADPH + H+ (R04445, EC 1.2.1.88). Catalysed by 1-pyrroline-5-carboxylate dehydrogenase: rocA.
L-erythro-4-Hydroxyglutamate <=> L-4-Hydroxyglutamate semialdehyde. L-erythro-4-Hydroxyglutamate + NADH + H+ <=> L-4-Hydroxyglutamate semialdehyde + NAD+ + H2O (R05051, EC 1.2.1.88). Catalysed by 1-pyrroline-5-carboxylate dehydrogenase: rocA.
(4R)-4-Hydroxy-2-oxoglutarate <=> L-erythro-4-Hydroxyglutamate. D-Aspartate + (4R)-4-Hydroxy-2-oxoglutarate <=> Oxaloacetate + L-erythro-4-Hydroxyglutamate (R05053, EC 2.6.1.21). Catalysed by D-alanine transaminase: dat (caldi_23260).
Glyoxylate <=> Glycolate. Glycolate + Acceptor <=> Glyoxylate + Reduced acceptor (R00476, EC 1.1.99.14). Catalysed by glycolate dehydrogenase FAD-linked subunit: glcD-1, glcD, caldi_33550; glycolate dehydrogenase iron-sulfur subunit: glcF-2, glcF_1, glcF_2.
L-Serine + Glyoxylate <=> Glycine + Hydroxypyruvate. L-Serine + Pyruvate <=> Hydroxypyruvate + L-Alanine (R00585, EC 2.6.1.51). Catalysed by alanine-glyoxylate transaminase / serine-glyoxylate transaminase / serine-pyruvate transaminase: caldi_31620.
Hydroxypyruvate <=> 2-Hydroxy-3-oxopropanoate (R01394, EC 5.3.1.22). Catalysed by hydroxypyruvate isomerase: caldi_30560.
Glycine <=> L-Threonine. L-Threonine <=> Glycine + Acetaldehyde (R00751, EC 4.1.2.48). Catalysed by threonine aldolase: caldi_04240.
Ammonia <=> Carbamoyl phosphate. ATP + Ammonia + HCO3- <=> ADP + Carbamoyl phosphate + H2O (R00150, EC 2.7.2.2). Catalysed by carbamate kinase: caldi_18730, caldi_18750, caldi_22880.
alpha-Aminopropiononitrile <=> Alanine. alpha-Aminopropiononitrile + 2 H2O <=> Alanine + Ammonia (R03542, EC 3.5.5.1). Catalysed by nitrilase: caldi_32290.
gamma-Amino-gamma-cyanobutanoate <=> Glutamate. gamma-Amino-gamma-cyanobutanoate + 2 H2O <=> Glutamate + Ammonia (R01887, EC 3.5.5.1). Catalysed by nitrilase: caldi_32290.
Acetate <=> Acetyl adenylate. ATP + Acetate <=> Diphosphate + Acetyl adenylate (R00316, EC 6.2.1.1). Catalysed by acetyl-CoA synthetase: caldi_07460, caldi_31760, acs.
Acetyl adenylate <=> Acetyl-CoA. Acetyl adenylate + CoA <=> AMP + Acetyl-CoA (R00236, EC 6.2.1.1). Catalysed by acetyl-CoA synthetase: caldi_07460, caldi_31760, acs.
Pyruvate <=> (S)-Lactate. (S)-Lactate + NAD+ <=> Pyruvate + NADH + H+ (R00703, EC 1.1.1.27). Catalysed by L-lactate dehydrogenase: ldh2 (caldi_34000).
Pyruvate <=> L-Cysteine. L-Cysteine + H2O <=> Hydrogen sulfide + Pyruvate + Ammonia (R00782, EC 4.4.1.1). Catalysed by cystathionine gamma-lyase / homocysteine desulfhydrase: metC.
L-Cystine <=> Thiocysteine. L-Cystine + H2O <=> Pyruvate + Ammonia + Thiocysteine (R02408, EC 4.4.1.1). Catalysed by cystathionine gamma-lyase / homocysteine desulfhydrase: metC.
L-Cysteate <=> 3-Sulfopyruvate. L-Cysteate + 2-Oxoglutarate <=> 3-Sulfopyruvate + L-Glutamate (R02433, EC 2.6.1.1). Catalysed by aspartate aminotransferase: caldi_01690, caldi_20570.
Pyruvate <=> D-Alanine. D-Alanine + 2-Oxoglutarate <=> Pyruvate + D-Glutamate (R01148, EC 2.6.1.21). Catalysed by D-alanine transaminase: dat.
D-Alanine <=> D-Alanyl-D-alanine. ATP + 2 D-Alanine <=> ADP + Orthophosphate + D-Alanyl-D-alanine (R01150, EC 6.3.2.4). Catalysed by D-alanine-D-alanine ligase: ddl (caldi_25100).
Pyruvate <=> D-Alanine. D-Amino acid + Pyruvate <=> 2-Oxo acid + D-Alanine (R01344, EC 2.6.1.21). Catalysed by D-alanine transaminase: dat.
3-Sulfinylpyruvate <=> 3-Sulfino-L-alanine. 3-Sulfino-L-alanine + 2-Oxoglutarate <=> 3-Sulfinylpyruvate + L-Glutamate (R02619, EC 2.6.1.1). Catalysed by aspartate aminotransferase: caldi_01690, caldi_20570.
L-Cysteine + [Enzyme]-cysteine <=> [Enzyme]-S-sulfanylcysteine. [Enzyme]-cysteine + L-Cysteine <=> [Enzyme]-S-sulfanylcysteine + L-Alanine (R07460, EC 2.8.1.7). Catalysed by cysteine desulfurase: caldi_16780, caldi_26980.
Taurine <=> Sulfoacetaldehyde. Taurine + Pyruvate <=> Sulfoacetaldehyde + L-Alanine (R05652, EC 2.6.1.77). Catalysed by taurine-pyruvate aminotransferase: yhxA (caldi_12300).
Mercaptopyruvate <=> L-Cysteine. L-Cysteine + 2-Oxoglutarate <=> Mercaptopyruvate + Glutamate (R00896, EC 2.6.1.1). Catalysed by aspartate aminotransferase: caldi_01690, caldi_20570.
Phosphoenolpyruvate <=> Pyruvate. Nucleoside triphosphate + Pyruvate <=> NDP + Phosphoenolpyruvate (R02320, EC 2.7.1.40). Catalysed by pyruvate kinase: caldi_21150.
L-Threonine <=> L-Threonine O-3-phosphate. L-Threonine + ATP <=> L-Threonine O-3-phosphate + ADP (R06531, EC 2.7.1.177). Catalysed by L-threonine kinase: caldi_06890.
L-Threonine O-3-phosphate <=> D-1-Aminopropan-2-ol O-phosphate. L-Threonine O-3-phosphate <=> D-1-Aminopropan-2-ol O-phosphate + CO2 (R06530, EC 4.1.1.81). Catalysed by threonine-phosphate decarboxylase: caldi_19880.
Glyoxylate <=> Glycolate. Glycolate + NAD+ <=> Glyoxylate + NADH + H+ (R00717, EC 1.1.1.26). Catalysed by glyoxylate reductase: caldi_32780.
2-Oxoglutarate <=> Succinyl-CoA. 2-Oxoglutarate + CoA + NAD+ <=> Succinyl-CoA + CO2 + NADH + H+ (R08549, EC 1.2.1.105). Catalysed by dihydrolipoyl dehydrogenase: caldi_01390, pdhD, bfmbC, caldi_33740.
D-Glutamate <=> D-Glutamine. D-Glutamine + H2O <=> D-Glutamate + Ammonia (R01579, EC 3.5.1.2). Catalysed by phosphoribosylformylglycinamidine synthase subunit PurQ / glutaminase: purQ.
5'-Methylthioadenosine <=> 5'-S-Methyl-5'-thioinosine. 5'-Methylthioadenosine + H2O <=> 5'-S-Methyl-5'-thioinosine + Ammonia (R09660, EC 3.5.4.31). Catalysed by 5-methylthioadenosine/S-adenosylhomocysteine deaminase: mtaD (caldi_11680).
5'-S-Methyl-5'-thioinosine <=> S-Methyl-5-thio-D-ribose 1-phosphate. 5'-S-Methyl-5'-thioinosine + Orthophosphate <=> Hypoxanthine + S-Methyl-5-thio-D-ribose 1-phosphate (R09668, EC 2.4.2.44). Catalysed by 5'-methylthioinosine phosphorylase: caldi_11710.
Succinate semialdehyde <=> 2,4-Dihydroxyhept-2-enedioate. Succinate semialdehyde + Pyruvate <=> 2,4-Dihydroxyhept-2-enedioate (R01647, EC 4.1.2.52). Catalysed by 4-hydroxy-2-oxoheptanedioate aldolase: caldi_12870.
2-Hydroxy-6-oxoocta-2,4,7-trienoate <=> 3-Vinylcatechol. 3-Vinylcatechol + Oxygen <=> 2-Hydroxy-6-oxoocta-2,4,7-trienoate (R05404, EC 1.13.11.2). Catalysed by catechol 2,3-dioxygenase: caldi_34800.
2-Methylpropanoyl-CoA <=> 2-Methylprop-2-enoyl-CoA. 2-Methylpropanoyl-CoA + Acceptor <=> 2-Methylprop-2-enoyl-CoA + Reduced acceptor (R02661, EC 1.3.8.1, 1.3.8.7). Catalysed by butyryl-CoA dehydrogenase: caldi_03350; acyl-CoA dehydrogenase: caldi_00700.
(S)-3-Hydroxyisobutyrate <=> (S)-Methylmalonate semialdehyde. (S)-3-Hydroxyisobutyrate + NAD+ <=> (S)-Methylmalonate semialdehyde + NADH + H+ (R05066, EC 1.1.1.31). Catalysed by 3-hydroxyisobutyrate dehydrogenase: caldi_00540.
(S)-Methylmalonate semialdehyde <=> L-3-Aminoisobutanoate. L-3-Aminoisobutanoate + 2-Oxoglutarate <=> (S)-Methylmalonate semialdehyde + L-Glutamate (R04188, EC 2.6.1.22). Catalysed by 4-aminobutyrate aminotransferase / (S)-3-amino-2-methylpropionate transaminase / 5-aminovalerate transaminase: gabT_1, gabT_2, gabT_3.
2-Methylpropanoyl-CoA <=> [Dihydrolipoyllysine-residue (2-methylpropanoyl)transferase] S-(2-methylpropanoyl)dihydrolipoyllysine. 2-Methylpropanoyl-CoA + Enzyme N6-(dihydrolipoyl)lysine <=> CoA + [Dihydrolipoyllysine-residue (2-methylpropanoyl)transferase] S-(2-methylpropanoyl)dihydrolipoyllysine (R02662, EC 2.3.1.168). Catalysed by 2-oxoisovalerate dehydrogenase E2 component (dihydrolipoyl transacylase): caldi_20110.
D-Phenylalanine <=> Phenylpyruvate. D-Phenylalanine + 2-Oxoglutarate <=> Phenylpyruvate + D-Glutamate (R01582, EC 2.6.1.21). Catalysed by D-alanine transaminase: dat.
2-Phenylacetamide <=> Phenylacetic acid. 2-Phenylacetamide + H2O <=> Phenylacetic acid + Ammonia (R02540, EC 3.5.1.4). Catalysed by amidase: caldi_02900, amiE (caldi_09790).
Itaconate <=> Itaconyl-CoA. ATP + Itaconate + CoA <=> ADP + Orthophosphate + Itaconyl-CoA (R02404, EC 6.2.1.5). Catalysed by succinyl-CoA synthetase alpha subunit: caldi_02950; succinyl-CoA synthetase beta subunit: sucC.
Glycerone phosphate <=> Methylglyoxal. Glycerone phosphate <=> Methylglyoxal + Orthophosphate (R01016, EC 4.2.3.3). Catalysed by methylglyoxal synthase: mgsA (caldi_16160).
GTP <=> GMP. GTP + H2O <=> GMP + Diphosphate (R00426, EC 3.6.1.9). Catalysed by nucleoside triphosphate diphosphatase: mazG.
GTP <=> Guanosine 3'-diphosphate 5'-triphosphate. ATP + GTP <=> AMP + Guanosine 3'-diphosphate 5'-triphosphate (R00429, EC 2.7.6.5). Catalysed by GTP diphosphokinase / guanosine-3',5'-bis(diphosphate) 3'-diphosphatase: caldi_03670.
Guanosine 3',5'-bis(diphosphate) <=> GDP. Guanosine 3',5'-bis(diphosphate) + H2O <=> GDP + Diphosphate (R00336, EC 3.1.7.2). Catalysed by GTP diphosphokinase / guanosine-3',5'-bis(diphosphate) 3'-diphosphatase: caldi_03670.
GDP <=> GTP. GTP + Pyruvate <=> GDP + Phosphoenolpyruvate (R00430, EC 2.7.1.40). Catalysed by pyruvate kinase: caldi_21150.
Guanine <=> GMP. GMP + Diphosphate <=> Guanine + 5-Phospho-alpha-D-ribose 1-diphosphate (R01229, EC 2.4.2.8). Catalysed by hypoxanthine phosphoribosyltransferase: caldi_20060, caldi_23830.
Xanthine <=> Xanthosine 5'-phosphate. Xanthosine 5'-phosphate + Diphosphate <=> Xanthine + 5-Phospho-alpha-D-ribose 1-diphosphate (R02142, EC 2.4.2.8). Catalysed by hypoxanthine phosphoribosyltransferase: caldi_20060, caldi_23830.
Folinic acid <=> 5,10-Methenyltetrahydrofolate. ATP + Folinic acid + H+ <=> ADP + Orthophosphate + 5,10-Methenyltetrahydrofolate (R02301, EC 6.3.3.2). Catalysed by 5-formyltetrahydrofolate cyclo-ligase: caldi_18610.
Tetrahydrofolate <=> 10-Formyltetrahydrofolate. L-Methionyl-tRNA + 10-Formyltetrahydrofolate <=> Tetrahydrofolate + N-Formylmethionyl-tRNA (R03940, EC 2.1.2.9). Catalysed by methionyl-tRNA formyltransferase: fmt (caldi_17470).
Tetrahydrofolate <=> 5,10-Methenyltetrahydrofolate. 5'-Phosphoribosylglycinamide + 5,10-Methenyltetrahydrofolate + H2O <=> 5'-Phosphoribosyl-N-formylglycinamide + Tetrahydrofolate (R04326, EC 2.1.2.2). Catalysed by phosphoribosylglycinamide formyltransferase 1: purN.
L-Methionine <=> Methanethiol. O-Acetyl-L-homoserine + Methanethiol <=> L-Methionine + Acetate (R00651, EC 2.5.1.49). Catalysed by O-acetylhomoserine (thiol)-lyase: caldi_19920, caldi_32460.
Hydrogen sulfide <=> Thiosulfate. Thiosulfate + Menaquinol <=> Sulfite + Hydrogen sulfide + Menaquinone (R10149, EC 1.8.5.5). Catalysed by thiosulfate reductase / polysulfide reductase chain A: caldi_16080, caldi_16110.
Adenosine <=> Adenine. Adenosine + Orthophosphate <=> Adenine + alpha-D-Ribose 1-phosphate (R01561, EC 2.4.2.1). Catalysed by purine-nucleoside/S-methyl-5'-thioadenosine phosphorylase / adenosine deaminase: caldi_18330.
ATP <=> AMP. ATP + H2O <=> AMP + Diphosphate (R00087, EC 3.6.1.9). Catalysed by nucleoside triphosphate diphosphatase: mazG.
dATP <=> dADP. dATP + Pyruvate <=> dADP + Phosphoenolpyruvate (R01138, EC 2.7.1.40). Catalysed by pyruvate kinase: caldi_21150.
dADP <=> dAMP. ATP + dAMP <=> ADP + dADP (R01547, EC 2.7.4.3). Catalysed by adenylate kinase: caldi_33310.
Hydrogen sulfide <=> Sulfur. Hydrogen sulfide + NAD+ <=> Sulfur + NADH + H+ (R10419, EC 1.8.1.18). Catalysed by CoA-dependent NAD(P)H sulfur oxidoreductase: caldi_32030.
Hydrogen sulfide <=> Sulfur. Hydrogen sulfide + NADP+ <=> Sulfur + NADPH + H+ (R10438, EC 1.8.1.18). Catalysed by CoA-dependent NAD(P)H sulfur oxidoreductase: caldi_32030.
Dimethyl sulfide <=> Dimethyl sulfoxide. Dimethyl sulfide + Menaquinone + H2O <=> Dimethyl sulfoxide + Menaquinol (R09501, EC 1.8.5.3). Catalysed by dimethyl sulfoxide reductase iron-sulfur subunit: caldi_16450; dimethyl sulfoxide reductase membrane subunit: caldi_16460; anaerobic dimethyl sulfoxide reductase subunit A: caldi_16440.
Cob(I)yrinate a,c diamide <=> Adenosyl cobyrinate a,c diamide. Cob(I)yrinate a,c diamide + ATP <=> Adenosyl cobyrinate a,c diamide + Triphosphate (R05220, EC 2.5.1.17). Catalysed by cob(I)alamin adenosyltransferase: caldi_24430; cob(I)alamin adenosyltransferase: caldi_22000.
Hypoxanthine <=> Adenine. Adenine + H2O <=> Hypoxanthine + Ammonia (R01244, EC 3.5.4.2). Catalysed by adenine deaminase: ade (caldi_26960).
IMP <=> Hypoxanthine. IMP + Diphosphate <=> Hypoxanthine + 5-Phospho-alpha-D-ribose 1-diphosphate (R01132, EC 2.4.2.8). Catalysed by hypoxanthine phosphoribosyltransferase: caldi_20060, caldi_23830.
Dimethylallyl diphosphate <=> tRNA containing 6-isopentenyladenosine. Dimethylallyl diphosphate + tRNA adenine <=> Diphosphate + tRNA containing 6-isopentenyladenosine (R01122, EC 2.5.1.75). Catalysed by tRNA dimethylallyltransferase: miaA (caldi_10920).
3-Methyl-2-oxobutanoic acid <=> L-Valine. L-Valine + H2O + NAD+ <=> 3-Methyl-2-oxobutanoic acid + Ammonia + NADH + H+ (R01434, EC 1.4.1.9). Catalysed by leucine dehydrogenase: dhlE (caldi_10370).
3-Methyl-2-oxobutanoic acid <=> [Dihydrolipoyllysine-residue (2-methylpropanoyl)transferase] S-(2-methylpropanoyl)dihydrolipoyllysine. 3-Methyl-2-oxobutanoic acid + Enzyme N6-(lipoyl)lysine <=> [Dihydrolipoyllysine-residue (2-methylpropanoyl)transferase] S-(2-methylpropanoyl)dihydrolipoyllysine + CO2 (R01701, EC 1.2.4.4). Catalysed by 2-oxoisovalerate dehydrogenase E1 component subunit alpha: caldi_20130; 2-oxoisovalerate dehydrogenase E1 component subunit beta: bfmbAb.
2-Oxobutanoate <=> Propanoyl-CoA. 2 Oxidized ferredoxin + 2-Oxobutanoate + CoA <=> 2 Reduced ferredoxin + Propanoyl-CoA + CO2 + 2 H+ (R01199, EC 1.2.7.1). Catalysed by pyruvate ferredoxin oxidoreductase alpha subunit: caldi_12410; pyruvate ferredoxin oxidoreductase beta subunit: caldi_12400; pyruvate ferredoxin oxidoreductase delta subunit: caldi_12420.
2-Oxobutanoate <=> 2-(alpha-Hydroxypropyl)thiamine diphosphate. 2-Oxobutanoate + Thiamin diphosphate <=> 2-(alpha-Hydroxypropyl)thiamine diphosphate + CO2 (R10996, EC 1.2.4.4). Catalysed by 2-oxoisovalerate dehydrogenase E1 component subunit alpha: caldi_20130; 2-oxoisovalerate dehydrogenase E1 component subunit beta: bfmbAb.
2-(alpha-Hydroxypropyl)thiamine diphosphate <=> Enzyme N6-(S-propyldihydrolipoyl)lysine. 2-(alpha-Hydroxypropyl)thiamine diphosphate + Enzyme N6-(lipoyl)lysine <=> Enzyme N6-(S-propyldihydrolipoyl)lysine + Thiamin diphosphate (R10997, EC 1.2.4.4). Catalysed by 2-oxoisovalerate dehydrogenase E1 component subunit alpha: caldi_20130; 2-oxoisovalerate dehydrogenase E1 component subunit beta: bfmbAb.
(S)-3-Methyl-2-oxopentanoic acid <=> L-Isoleucine. L-Isoleucine + NAD+ + H2O <=> (S)-3-Methyl-2-oxopentanoic acid + Ammonia + NADH + H+ (R02196, EC 1.4.1.9). Catalysed by leucine dehydrogenase: dhlE.
(S)-3-Methyl-2-oxopentanoic acid <=> [Dihydrolipoyllysine-residue (2-methylpropanoyl)transferase] S-(2-methylbutanoyl)dihydrolipoyllysine. (S)-3-Methyl-2-oxopentanoic acid + Enzyme N6-(lipoyl)lysine <=> [Dihydrolipoyllysine-residue (2-methylpropanoyl)transferase] S-(2-methylbutanoyl)dihydrolipoyllysine + CO2 (R04225, EC 1.2.4.4). Catalysed by 2-oxoisovalerate dehydrogenase E1 component subunit alpha: caldi_20130; 2-oxoisovalerate dehydrogenase E1 component subunit beta: bfmbAb.
(S)-2-Methylbutanoyl-CoA <=> [Dihydrolipoyllysine-residue (2-methylpropanoyl)transferase] S-(2-methylbutanoyl)dihydrolipoyllysine. (S)-2-Methylbutanoyl-CoA + Enzyme N6-(dihydrolipoyl)lysine <=> CoA + [Dihydrolipoyllysine-residue (2-methylpropanoyl)transferase] S-(2-methylbutanoyl)dihydrolipoyllysine (R03174, EC 2.3.1.168). Catalysed by 2-oxoisovalerate dehydrogenase E2 component (dihydrolipoyl transacylase): caldi_20110.
D-Fructose 1-phosphate <=> Glycerone phosphate. D-Fructose 1-phosphate <=> Glycerone phosphate + D-Glyceraldehyde (R02568, EC 4.1.2.13). Catalysed by fructose-bisphosphate aldolase, class II: caldi_00230.
D-Fructose 1-phosphate <=> D-Fructose 1,6-bisphosphate. ATP + D-Fructose 1-phosphate <=> ADP + D-Fructose 1,6-bisphosphate (R13203, EC 2.7.1.56). Catalysed by 1-phosphofructokinase: caldi_05740.
D-Mannose <=> D-Mannose 6-phosphate. Protein N(pi)-phospho-L-histidine + D-Mannose <=> Protein histidine + D-Mannose 6-phosphate (R02630, EC 2.7.1.191). Catalysed by mannose PTS system EIIC component: caldi_07640.
D-Fructose <=> D-Fructose 1-phosphate. Protein N(pi)-phospho-L-histidine + D-Fructose <=> Protein histidine + D-Fructose 1-phosphate (R03232, EC 2.7.1.202). Catalysed by fructose PTS system EIIA component: caldi_05750.
beta-D-Glucose <=> beta-D-Glucose 6-phosphate. ATP + beta-D-Glucose <=> ADP + beta-D-Glucose 6-phosphate (R01600, EC 2.7.1.2). Catalysed by glucokinase: caldi_02450.
CTP <=> CMP. CTP + H2O <=> CMP + Diphosphate (R00515, EC 3.6.1.9, 3.6.1.-). Catalysed by nucleoside triphosphate diphosphatase: mazG; nucleoside triphosphate pyrophosphatase: caldi_26010.
Cytidine <=> Uridine. Cytidine + H2O <=> Uridine + Ammonia (R01878, EC 3.5.4.5). Catalysed by cytidine deaminase: caldi_24930.
Cytidine <=> Cytosine. Cytidine + Orthophosphate <=> Cytosine + alpha-D-Ribose 1-phosphate (R02296, EC 2.4.2.2). Catalysed by pyrimidine-nucleoside phosphorylase: pdp.
CDP <=> CMP. ATP + CMP <=> ADP + CDP (R00512, EC 2.7.4.25). Catalysed by CMP/dCMP kinase: caldi_15280.
dUMP <=> dCMP. dCMP + H2O <=> dUMP + Ammonia (R01663, EC 3.5.4.12). Catalysed by dCMP deaminase: caldi_28650.
D-Lysine <=> 6-Amino-2-oxohexanoate. D-Lysine + 2-Oxo acid <=> 6-Amino-2-oxohexanoate + D-Amino acid (R02851, EC 2.6.1.21). Catalysed by D-alanine transaminase: dat.
L-Serine <=> 5,10-Methylenetetrahydromethanopterin. L-Serine + 5,6,7,8-Tetrahydromethanopterin <=> 5,10-Methylenetetrahydromethanopterin + Glycine + H2O (R09099, EC 2.1.2.1). Catalysed by glycine hydroxymethyltransferase: glyA.
D-Glycerate <=> 2-Hydroxy-3-oxopropanoate. D-Glycerate + NAD+ <=> 2-Hydroxy-3-oxopropanoate + NADH + H+ (R01745, EC 1.1.1.60). Catalysed by 2-hydroxy-3-oxopropionate reductase: caldi_30570.
D-Glycerate <=> 2-Hydroxy-3-oxopropanoate. D-Glycerate + NADP+ <=> 2-Hydroxy-3-oxopropanoate + NADPH + H+ (R01747, EC 1.1.1.60). Catalysed by 2-hydroxy-3-oxopropionate reductase: caldi_30570.
Uroporphyrinogen I <=> Coproporphyrinogen I. Uroporphyrinogen I <=> Coproporphyrinogen I + 4 CO2 (R04972, EC 4.1.1.37). Catalysed by uroporphyrinogen decarboxylase: hemE.
Hydroxyproline <=> L-1-Pyrroline-3-hydroxy-5-carboxylate. Hydroxyproline + NAD+ <=> L-1-Pyrroline-3-hydroxy-5-carboxylate + NADH + H+ (R03291, EC 1.5.1.2). Catalysed by pyrroline-5-carboxylate reductase: proC_1.
Hydroxyproline <=> L-1-Pyrroline-3-hydroxy-5-carboxylate. Hydroxyproline + NADP+ <=> L-1-Pyrroline-3-hydroxy-5-carboxylate + NADPH + H+ (R03293, EC 1.5.1.2). Catalysed by pyrroline-5-carboxylate reductase: proC_1.
alpha-D-Ribose 1-phosphate <=> D-Ribose 5-phosphate (R01057, EC 5.4.2.2, 5.4.2.7). Catalysed by phosphopentomutase: deoB (caldi_10430); phosphomannomutase / phosphoglucomutase: caldi_11840.
UMP <=> UTP. UTP + H2O <=> UMP + Diphosphate (R00662, EC 3.6.1.9, 3.6.1.-). Catalysed by nucleoside triphosphate diphosphatase: mazG; nucleoside triphosphate pyrophosphatase: caldi_26010.
UMP <=> Uracil. UMP + Diphosphate <=> Uracil + 5-Phospho-alpha-D-ribose 1-diphosphate (R00966, EC 2.4.2.9). Catalysed by uracil phosphoribosyltransferase: caldi_28660; pyrimidine operon attenuation protein / uracil phosphoribosyltransferase: pyrR (caldi_17810).
Thiamin diphosphate <=> Thiamin monophosphate. Thiamin diphosphate + H2O <=> Thiamin monophosphate + Orthophosphate (R00615, EC 3.6.1.-). Catalysed by ribosome biogenesis GTPase / thiamine phosphate phosphatase: rsgA.
Thiamin diphosphate <=> Thiamin triphosphate. Thiamin diphosphate + ADP <=> Thiamin triphosphate + AMP (R11319, EC 2.7.4.3). Catalysed by adenylate kinase: caldi_33310.
Inositol 1-phosphate <=> myo-Inositol. Inositol 1-phosphate + H2O <=> myo-Inositol + Orthophosphate (R01185, EC 3.1.3.25). Catalysed by myo-inositol-1(or 4)-monophosphatase: suhB.
Menaquinone <=> Menaquinol. Menaquinone + H+ + NADH <=> Menaquinol + NAD+ (R02964, EC 1.6.5.2). Catalysed by NAD(P)H dehydrogenase (quinone): wrbA (caldi_02880).
2-Polyprenyl-6-methoxy-1,4-benzoquinone <=> 2-Polyprenyl-3-methyl-6-methoxy-1,4-benzoquinone. 2-Polyprenyl-6-methoxy-1,4-benzoquinone + S-Adenosyl-L-methionine <=> 2-Polyprenyl-3-methyl-6-methoxy-1,4-benzoquinone + S-Adenosyl-L-homocysteine (R08774). Catalysed by demethylmenaquinone methyltransferase / 2-methoxy-6-polyprenyl-1,4-benzoquinol methylase: menG.
L-Homocysteine <=> Hydrogen sulfide. L-Homocysteine + H2O <=> Hydrogen sulfide + Ammonia + 2-Oxobutanoate (R01283, EC 4.4.1.2). Catalysed by cystathionine gamma-lyase / homocysteine desulfhydrase: metC.
meso-2,6-Diaminoheptanedioate <=> UDP-N-acetylmuramoyl-L-alanyl-gamma-D-glutamyl-meso-2,6-diaminopimelate. ATP + UDP-N-acetylmuramoyl-L-alanyl-D-glutamate + meso-2,6-Diaminoheptanedioate <=> ADP + Orthophosphate + UDP-N-acetylmuramoyl-L-alanyl-gamma-D-glutamyl-meso-2,6-diaminopimelate (R02788, EC 6.3.2.13). Catalysed by UDP-N-acetylmuramoyl-L-alanyl-D-glutamate--2,6-diaminopimelate ligase: murE (caldi_18510).
UDP-N-acetylmuramoyl-L-alanyl-gamma-D-glutamyl-meso-2,6-diaminopimelate <=> UDP-N-acetylmuramoyl-L-alanyl-D-glutamyl-6-carboxy-L-lysyl-D-alanyl-D-alanine. ATP + UDP-N-acetylmuramoyl-L-alanyl-gamma-D-glutamyl-meso-2,6-diaminopimelate + D-Alanyl-D-alanine <=> ADP + Orthophosphate + UDP-N-acetylmuramoyl-L-alanyl-D-glutamyl-6-carboxy-L-lysyl-D-alanyl-D-alanine (R04617, EC 6.3.2.10). Catalysed by UDP-N-acetylmuramoyl-tripeptide--D-alanyl-D-alanine ligase: murF (caldi_18500).
UDP-N-acetylmuramoyl-L-alanyl-D-glutamyl-6-carboxy-L-lysyl-D-alanyl-D-alanine <=> Undecaprenyl-diphospho-N-acetylmuramoyl-L-alanyl-D-glutamyl-meso-2,6-diaminopimeloyl-D-alanyl-D-alanine. UDP-N-acetylmuramoyl-L-alanyl-D-glutamyl-6-carboxy-L-lysyl-D-alanyl-D-alanine + di-trans,poly-cis-Undecaprenyl phosphate <=> UMP + Undecaprenyl-diphospho-N-acetylmuramoyl-L-alanyl-D-glutamyl-meso-2,6-diaminopimeloyl-D-alanyl-D-alanine (R05630, EC 2.7.8.13). Catalysed by phospho-N-acetylmuramoyl-pentapeptide-transferase: mraY (caldi_18490).
Undecaprenyl-diphospho-N-acetylmuramoyl-L-alanyl-D-glutamyl-meso-2,6-diaminopimeloyl-D-alanyl-D-alanine <=> Undecaprenyl-diphospho-N-acetylmuramoyl-(N-acetylglucosamine)-L-alanyl-D-glutamyl-meso-2,6-diaminopimeloyl-D-alanyl-D-alanine. Undecaprenyl-diphospho-N-acetylmuramoyl-L-alanyl-D-glutamyl-meso-2,6-diaminopimeloyl-D-alanyl-D-alanine + UDP-N-acetyl-alpha-D-glucosamine <=> Undecaprenyl-diphospho-N-acetylmuramoyl-(N-acetylglucosamine)-L-alanyl-D-glutamyl-meso-2,6-diaminopimeloyl-D-alanyl-D-alanine + UDP (R05032, EC 2.4.1.227). Catalysed by UDP-N-acetylglucosamine--N-acetylmuramyl-(pentapeptide) pyrophosphoryl-undecaprenol N-acetylglucosamine transferase: murG (caldi_18470).
UDP-glucose <=> D-Glucose 1-phosphate. UDP-glucose + H2O <=> UMP + D-Glucose 1-phosphate (R00287, EC 3.6.1.9). Catalysed by nucleoside triphosphate diphosphatase: mazG.
UDP-glucose <=> alpha,alpha'-Trehalose 6-phosphate. UDP-glucose + alpha-D-Glucose 6-phosphate <=> UDP + alpha,alpha'-Trehalose 6-phosphate (R02737, EC 2.4.1.15). Catalysed by trehalose 6-phosphate synthase: caldi_18650.
2,5-Dioxopentanoate <=> 2-Oxoglutarate. 2,5-Dioxopentanoate + NAD+ + H2O <=> 2-Oxoglutarate + NADH + H+ (R11768, EC 1.2.1.-). Catalysed by alpha-ketoglutaric semialdehyde dehydrogenase: caldi_30530.
5-Dehydro-4-deoxy-D-glucarate <=> 2-Hydroxy-3-oxopropanoate. 5-Dehydro-4-deoxy-D-glucarate <=> Pyruvate + 2-Hydroxy-3-oxopropanoate (R02754, EC 4.1.2.20). Catalysed by 2-dehydro-3-deoxyglucarate aldolase: hpcH.
L-Xylulose <=> L-Xylulose 1-phosphate. ATP + L-Xylulose <=> ADP + L-Xylulose 1-phosphate (R01902, EC 2.7.1.5). Catalysed by rhamnulokinase: caldi_15040.
(Indol-3-yl)acetamide <=> Indole-3-acetate. (Indol-3-yl)acetamide + H2O <=> Indole-3-acetate + Ammonia (R03096, EC 3.5.1.4). Catalysed by amidase: caldi_02900, amiE.
3-Indoleacetonitrile <=> Indole-3-acetate. 3-Indoleacetonitrile + 2 H2O <=> Indole-3-acetate + Ammonia (R03093, EC 3.5.5.1). Catalysed by nitrilase: caldi_32290.
Formylanthranilate <=> Anthranilate. Formylanthranilate + H2O <=> Formate + Anthranilate (R00988, EC 3.5.1.9). Catalysed by arylformamidase: caldi_12620.
